One subsystem of KBase model GCF_000016185.1, a genome-scale metabolic model of Rhodospirillum centenum SW: 14 reactions and 8 genes.
The model file names no subsystems; reactions are grouped by the subsystem or pathway that their identifiers have in BiGG, VMH, KEGG or MetaCyc, so a group may be only a fragment of its pathway.

1. dimethyallyl diphosphate:NADP+ oxidoreductase, EC 1.17.1.2
   NADPH + H+ + 1-Hydroxy-2-methyl-2-butenyl 4-diphosphate -> H2O + NADP + DMAPP  (cytosol)
   Genes: RC1_RS17480

2. Isopentenyl-diphosphate delta3-delta2-isomerase, EC 5.3.3.2
   Isopentenyldiphosphate <-> DMAPP  (cytosol)
   Genes: RC1_RS09980

3. Dimethylallyl-diphosphate:isopentenyl-diphosphate, EC 2.5.1.1
   Isopentenyldiphosphate + DMAPP -> PPi + H+ + Geranyldiphosphate  (cytosol)
   Genes: RC1_RS02660 and RC1_RS10050

4. Geranyl-diphosphate:isopentenyl-diphosphate geranyltrans-transferase, EC 2.5.1.10
   Isopentenyldiphosphate + Geranyldiphosphate -> PPi + H+ + Farnesyldiphosphate  (cytosol)
   Genes: RC1_RS02660 and RC1_RS10050

5. trans,trans-Farnesyl-diphosphate:isopentenyl-diphosphate farnesyltranstransferase, EC 2.5.1.29
   Isopentenyldiphosphate + Farnesyldiphosphate -> PPi + H+ + Geranylgeranyl diphosphate  (cytosol)
   Genes: RC1_RS10050

6. Undecaprenyl diphosphate synthase, EC 2.5.1.31
   8 Isopentenyldiphosphate + Farnesyldiphosphate <-> 8 PPi + 8 H+ + Bactoprenyl diphosphate  (cytosol)
   Genes: RC1_RS05750

7. (2E,6E)-farnesyl-diphosphate:isopentenyl-diphosphate farnesyltranstransferase (adding 3 isopentenyl units), EC 2.5.1.83
   3 Isopentenyldiphosphate + Farnesyldiphosphate -> 3 PPi + 3 H+ + all-trans-Hexaprenyl diphosphate  (cytosol)

8. 1-Deoxy-D-xylulose-5-phosphate isomeroreductase, EC 1.1.1.267
   NADP + 2-C-methyl-D-erythritol4-phosphate <-> NADPH + H+ + 1-deoxy-D-xylulose5-phosphate  (cytosol)
   Genes: RC1_RS05740

9. 1-hydroxy-2-methyl-2-(E)-butenyl 4-diphosphate reductase (dmpp), EC 1.17.1.2
   NADH + H+ + 1-Hydroxy-2-methyl-2-butenyl 4-diphosphate -> H2O + NAD + DMAPP  (cytosol)
   Genes: RC1_RS17480

10. isopentenyl-diphosphate:NAD+ oxidoreductase, EC 1.17.1.2
   NADH + H+ + 1-Hydroxy-2-methyl-2-butenyl 4-diphosphate -> H2O + NAD + Isopentenyldiphosphate  (cytosol)
   Genes: RC1_RS17480

11. CTP: 2-C-Methyl-D-erythritol 4-phosphate cytidylyltransferase, EC 2.7.7.60
   CTP + 2-C-methyl-D-erythritol4-phosphate <-> PPi + 4--cytidine5-diphospho-2-C-methyl-D-erythritol  (cytosol)
   Genes: RC1_RS00555

12. ATP:4-(Cytidine 5'-diphospho)-2-C-methyl-D-erythritol 2-phosphotransferase, EC 2.7.1.148
   ATP + 4--cytidine5-diphospho-2-C-methyl-D-erythritol <-> ADP + H+ + 2-phospho-4--cytidine5-diphospho-2-C-methyl-D-erythritol  (cytosol)
   Genes: RC1_RS15215

13. 2-Phospho-4-(cytidine 5'-diphospho)-2-C-methyl-D-erythritol CMP-lyase (cyclizing), EC 4.6.1.12
   2-phospho-4--cytidine5-diphospho-2-C-methyl-D-erythritol <-> CMP + 2-C-methyl-D-erythritol2-4-cyclodiphosphate  (cytosol)
   Genes: RC1_RS00555

14. isopentenyl-diphosphate:NAD(P)+ oxidoreductase, EC 1.17.1.2
   NADPH + H+ + 1-Hydroxy-2-methyl-2-butenyl 4-diphosphate -> H2O + NADP + Isopentenyldiphosphate  (cytosol)
   Genes: RC1_RS17480

Genes: RC1_RS17480, RC1_RS10050, RC1_RS05740, RC1_RS09980, RC1_RS00555, RC1_RS15215, RC1_RS02660, RC1_RS05750

Subsystem: Terpenoid backbone biosynthesis